Polyketide sugar unit biosynthesis in Microcoleus sp. PCC 7113
Subsystem of Path2Models BMID000000142283, a genome-scale metabolic model of Microcoleus sp. PCC 7113. It holds 4 reactions and 6 genes.
The model assigns no subsystems; reactions are grouped by the KEGG pathway of their KEGG reaction, so a group may be only a fragment of its pathway. Arrows are two-way because the pipeline did not curate directions.

- H(+) + dTDP-4-dehydro-6-deoxy-L-mannose(2-) + NADPH <=> NADP(+) + dTDP-6-deoxy-beta-L-mannose in the intracellular. dTDP-6-deoxy-L-talose:NADP+ 4-oxidoreductase (EC 1.1.1.133, 1.1.1.134), encoded by Mic7113_2902 or Mic7113_6559.
- dTDP-4-dehydro-6-deoxy-L-mannose(2-) <=> dTDP-4-dehydro-6-deoxy-alpha-D-glucose in the intracellular. dTDP-4-dehydro-6-deoxy-D-glucose 3,5-epimerase (EC 5.1.3.13), encoded by Mic7113_6560.
- H2O + dTDP-4-dehydro-6-deoxy-alpha-D-glucose <=> dTDP-alpha-D-glucose in the intracellular. dTDPglucose 4,6-hydro-lyase (EC 4.2.1.46), encoded by Mic7113_4460 or Mic7113_6536.
- H(+) + diphosphate(3-) + dTDP-alpha-D-glucose <=> H(+) + dTTP(3-) + alpha-D-glucose 1-phosphate(2-) in the intracellular. dTTP:alpha-D-glucose-1-phosphate thymidylyltransferase (EC 2.7.7.24, 2.7.7.33), encoded by Mic7113_6558.